Valine, leucine, and isoleucine metabolism in an organism or community that the file does not name
Subsystem of ModelinRefCondition_eig3p (SystemsBioinformatics/cbmpy), a genome-scale metabolic model of an organism or community that the file does not name. It holds 14 reactions.
The model file names no subsystems; reactions are grouped by the subsystem or pathway that their identifiers have in BiGG, VMH, KEGG or MetaCyc, so a group may be only a fragment of its pathway.

- NAD+ + 3-Carboxy-2-hydroxy-4-methylpentanoate → H+ + NADH + 3-Carboxy-4-methyl-2-oxopentanoate in the cytosol. 3-isopropylmalate dehydrogenase reversible (EC 1.1.1.85), no gene assigned.
- H+ + 3-Carboxy-4-methyl-2-oxopentanoate → CO2 + 4-Methyl-2-oxopentanoate in the cytosol. 2-Oxo-4-methyl-3-carboxypentanoate decarboxylation (EC 1.1.1.85), no gene assigned.
- L-Glutamate + 4-Methyl-2-oxopentanoate → 2-Oxoglutarate + L-Leucine in the cytosol. leucine transaminase (irreversible) (EC 2.6.1.42, 2.6.1.6, 2.6.1.67), no gene assigned.
- 2-Oxoglutarate + L-Valine ⇌ L-Glutamate + 3-Methyl-2-oxobutanoate in the cytosol. valine transaminase (EC 2.6.1.42, 2.6.1.6), no gene assigned.
- H2O + Acetyl-CoA + 3-Methyl-2-oxobutanoate → H+ + CoA + 3-Carboxy-3-hydroxy-4-methylpentanoate in the cytosol. 2-isopropylmalate synthase (EC 2.3.3.13), no gene assigned.
- H2O + 2-Isopropylmaleate ⇌ 3-Carboxy-3-hydroxy-4-methylpentanoate in the cytosol. 2-isopropylmalate hydratase (EC 4.2.1.33), no gene assigned.
- 2-Oxoglutarate + L-Leucine ⇌ L-Glutamate + 4-Methyl-2-oxopentanoate in the cytosol. leucine transaminase (EC 2.6.1.42, 2.6.1.6, 2.6.1.67), no gene assigned.
- 2-Oxoglutarate + L-Isoleucine ⇌ L-Glutamate + (S)-3-Methyl-2-oxopentanoate in the cytosol. isoleucine transaminase (EC 2.6.1.42), no gene assigned.
- (R)-2,3-Dihydroxy-3-methylpentanoate → H2O + (S)-3-Methyl-2-oxopentanoate in the cytosol. Dihydroxy-acid dehydratase (2,3-dihydroxy-3-methylpentanoate) (EC 4.2.1.9), no gene assigned.
- H+ + 2 Pyruvate → CO2 + (S)-2-Acetolactate in the cytosol. acetolactate synthase (EC 2.2.1.6), no gene assigned.
- L-Threonine → Ammonium + 2-Oxobutanoate in the cytosol. L-threonine deaminase (EC 4.3.1.19), no gene assigned.
- H+ + Pyruvate + 2-Oxobutanoate → CO2 + (S)-2-Aceto-2-hydroxybutanoate in the cytosol. 2-aceto-2-hydroxybutanoate synthase (EC 2.2.1.6), no gene assigned.
- 3-Carboxy-2-hydroxy-4-methylpentanoate ⇌ H2O + 2-Isopropylmaleate in the cytosol. 3-isopropylmalate dehydratase (EC 4.2.1.33), no gene assigned.
- (R)-2,3-Dihydroxy-3-methylbutanoate → H2O + 3-Methyl-2-oxobutanoate in the cytosol. dihydroxy-acid dehydratase (2,3-dihydroxy-3-methylbutanoate) (EC 4.2.1.9), no gene assigned.